One subsystem of AGORA2 Streptococcus agalactiae BSU178, a genome-scale metabolic model of Streptococcus agalactiae BSU178, version 2.01: 131 reactions and 42 genes.

1. 14-methyl-hexa-decanoyl-ACP[acyl-carrier-protein] transferase, EC 2.3.1.180
   14-methyl-hexa-decanoyl-ACP + CoA <-> acyl carrier protein + fa12coa,Anteiso-C17:0 CoA Anteisoheptadecanoyl-CoA  (cytosol)
   Genes: SAG0104_RS116065 or fabD [WP_001044779.1]
   MetaNetX MNXR53361

2. 2-methylbutanoyl-CoA[acyl-carrier-protein] transferase, EC 2.3.1.180
   2-methylbutanoyl-CoA(4-) + acyl carrier protein <-> 2-methylbutanoyl-ACP,2-methylbutyryl-ACP + CoA  (cytosol)
   Genes: SAG0104_RS116065 or fabD [WP_001044779.1]
   MetaNetX MNXR53357

3. 12-methyl-tetra-decanoyl-ACP[acyl-carrier-protein] transferase, EC 2.3.1.180
   12-methyl-tetra-decanoyl-ACP + CoA <-> acyl carrier protein + fa4coa,Anteiso-C15:0 CoA Anteisopentadecanoyl-CoA  (cytosol)
   Genes: SAG0104_RS116065 or fabD [WP_001044779.1]
   MetaNetX MNXR53360

4. 2-methylpropionyl-CoA[acyl-carrier-protein] transferase, EC 2.3.1.180
   acyl carrier protein + isobutyryl-CoA(4-) <-> 2-methylpropionyl-ACP,isobutyryl-ACP + CoA  (cytosol)
   Genes: fabD [WP_001044779.1] or SAG0104_RS116065
   MetaNetX MNXR53359

5. 14-methyl-pentadecanoyl-ACP[acyl-carrier-protein] transferase, EC 2.3.1.180
   14-methyl-pentadecanoyl-ACP + CoA <-> acyl carrier protein + fa6coa,Iso-C16:0 CoA Isohexadecanoyl-CoA  (cytosol)
   Genes: SAG0104_RS116065 or fabD [WP_001044779.1]
   MetaNetX MNXR53365

6. 15-methyl-hexa-decanoyl-ACP[acyl-carrier-protein] transferase, EC 2.3.1.180
   15-methyl-hexa-decanoyl-ACP + CoA <-> acyl carrier protein + fa11coa, Iso-C17:0 CoA Isoheptadecanoyl-CoA  (cytosol)
   Genes: fabD [WP_001044779.1] or SAG0104_RS116065
   MetaNetX MNXR53363

7. 13-methyl-tetra-decanoyl-ACP[acyl-carrier-protein] transferase, EC 2.3.1.180
   13-methyl-tetra-decanoyl-ACP + CoA <-> acyl carrier protein + fa3coa,Iso-C15:0 CoA Isopentadecanoyl-CoA  (cytosol)
   Genes: SAG0104_RS116065 or fabD [WP_001044779.1]
   MetaNetX MNXR53362

8. 12-methyl-tridecanoyl-ACP[acyl-carrier-protein] transferase, EC 2.3.1.180
   12-methyl-tridecanoyl-ACP + CoA <-> acyl carrier protein + fa1coa,Iso-C14:0 CoA Isotetradecanoyl-CoA  (cytosol)
   Genes: fabD [WP_001044779.1] or SAG0104_RS116065
   MetaNetX MNXR53364

9. 3-methylbutanoyl-CoA[acyl-carrier-protein] transferase, EC 2.3.1.180
   acyl carrier protein + Isovaleryl-CoA <-> 3-methylbutanoyl-ACP,isovaleryl-ACP + CoA  (cytosol)
   Genes: fabD [WP_001044779.1] or SAG0104_RS116065
   MetaNetX MNXR53358

10. hexadecanoyl-ACP[acyl-carrier-protein] transferase, EC 2.3.1.180
   CoA + Palmitoyl-ACP (n-C16:0ACP) <-> acyl carrier protein + Palmitoyl-CoA (n-C16:0CoA)  (cytosol)
   Genes: fabD [WP_001044779.1] or SAG0104_RS116065
   MetaNetX MNXR78083

11. stearyl-ACP[acyl-carrier-protein] transferase, EC 2.3.1.180
   CoA + Octadecanoyl-ACP (n-C18:0ACP) <-> acyl carrier protein + Stearoyl-CoA (n-C18:0CoA)  (cytosol)
   Genes: SAG0104_RS116065 or fabD [WP_001044779.1]
   MetaNetX MNXR53368

12. tetradecanoyl-ACP[acyl-carrier-protein] transferase, EC 2.3.1.180
   CoA + Myristoyl-ACP (n-C14:0ACP) <-> acyl carrier protein + Tetradecanoyl-CoA (n-C14:0CoA)  (cytosol)
   Genes: fabD [WP_001044779.1] or SAG0104_RS116065
   MetaNetX MNXR53366

13. myristoyl-1-acylglycerol-3-phosphate O-acyltransferase, EC 2.3.1.51
   1-tetradecanoyl-sn-glycerol 3-phosphate + Tetradecanoyl-CoA (n-C14:0CoA) -> CoA + 1,2-ditetradecanoyl-sn-glycerol 3-phosphate  (cytosol)
   Genes: SAG0104_RS112025
   MetaNetX MNXR94333

14. CDP-diacylglycerol synthetase (n-C14:0), EC 2.7.7.41
   CTP + H+ + 1,2-ditetradecanoyl-sn-glycerol 3-phosphate -> CDP-1,2-ditetradecanoylglycerol + Diphosphate  (cytosol)
   Genes: SAG0104_RS118300 or WP_000664683.1
   MetaNetX MNXR82152

15. Phosphatidylglycerol synthase (n-C14:0), EC 2.7.8.5
   CDP-1,2-ditetradecanoylglycerol + Glycerol 3-phosphate -> CMP + H+ + Phosphatidylglycerophosphate (ditetradecanoyl, n-C14:0)  (cytosol)
   Genes: SAG0104_RS116940 or SAG0104_RS113805 or WP_000239224.1
   MetaNetX MNXR69693

16. phosphatidylglycerol phosphate phosphatase (n-C14:0), EC 3.1.3.27
   H2O + Phosphatidylglycerophosphate (ditetradecanoyl, n-C14:0) -> Phosphatidylglycerol (ditetradecanoyl, n-C14:0) + phosphate  (cytosol)
   Genes: SAG0104_RS120995
   MetaNetX MNXR94243

17. myristoyl-cardiolipin synthase, EC 2.7.8.-
   2 Phosphatidylglycerol (ditetradecanoyl, n-C14:0) <-> cardiolipin (tetratetradecanoyl, n-C14:0) + Glycerol  (cytosol)
   Genes: SAG0104_RS114575
   MetaNetX MNXR94338

18. palmitoyl-cardiolipin synthase, EC 2.7.8.-
   2 Phosphatidylglycerol (dihexadecanoyl, n-C16:0) <-> cardiolipin (tetrahexadecanoyl, n-C16:0) + Glycerol  (cytosol)
   Genes: SAG0104_RS114575
   MetaNetX MNXR80553

19. stearoyl-cardiolipin synthase, EC 2.7.8.-
   2 Phosphatidylglycerol (dioctadecanoyl, n-C18:0) <-> cardiolipin (tetraoctadecanoyl, n-C18:0) + Glycerol  (cytosol)
   Genes: SAG0104_RS114575
   MetaNetX MNXR80555

20. anteisopentadecanoyl-cardiolipin synthase, EC 2.7.8.-
   2 Phosphatidylglycerol (12-methyl-tetradecanoyl, anteiso-C15) <-> cardiolipin (12-methyl-tetradecanoyl, anteiso-C15) + Glycerol  (cytosol)
   Genes: SAG0104_RS114575
   MetaNetX MNXR80560

21. anteisoheptadecanoyl-cardiolipin synthase, EC 2.7.8.-
   2 Phosphatidylglycerol (14-methyl-hexadecanoyl, anteiso-C17) <-> cardiolipin (14-methyl-hexadecanoyl, anteiso-C17) + Glycerol  (cytosol)
   Genes: SAG0104_RS114575
   MetaNetX MNXR80557

22. isotetradecanoyl-cardiolipin synthase, EC 2.7.8.-
   2 Phosphatidylglycerol (12-methyltridecanoyl, iso-C14) <-> cardiolipin (12-methyl-tridecanoyl, iso-C14) + Glycerol  (cytosol)
   Genes: SAG0104_RS114575
   MetaNetX MNXR80558

23. isopentadecanoyl-cardiolipin synthase, EC 2.7.8.-
   2 Phosphatidylglycerol (13-methyltetradecanoyl, iso-C15) <-> cardiolipin (13-methyl-tetradecanoyl, iso-C15) + Glycerol  (cytosol)
   Genes: SAG0104_RS114575
   MetaNetX MNXR80559

24. isohexadecanoyl-cardiolipin synthase, EC 2.7.8.-
   2 Phosphatidylglycerol (14-methylpentadecanoyl, iso-C16) <-> cardiolipin (14-methyl-pentadecanoyl, iso-C16) + Glycerol  (cytosol)
   Genes: SAG0104_RS114575
   MetaNetX MNXR80561

25. isoheptadecanoyl-cardiolipin synthase, EC 2.7.8.-
   2 Phosphatidylglycerol (15-methyl-hexadecanoyl, iso-C17) <-> cardiolipin (15-methyl-hexadecanoyl, iso-C17) + Glycerol  (cytosol)
   Genes: SAG0104_RS114575
   MetaNetX MNXR80556

26. Glycerol dehydrogenase, EC 1.1.1.6
   Glycerol + NAD+ -> glycerone + H+ + NADH  (cytosol)
   Genes: (QOR44_RS01865 [WP_000862118.1] or SAG0104_RS119960 or SAG0104_RS114450 or QOR44_RS09470 [WP_000210838.1]) or (QOR44_RS01865 [WP_000862118.1] or SAG0104_RS119960 or SAG0104_RS114450 or QOR44_RS09470 [WP_000210838.1])
   MetaNetX MNXR69172

27. Glycerol Kinase, EC 2.7.1.30
   ATP + Glycerol -> ADP + Glycerol 3-phosphate + H+  (cytosol)
   Genes: glpK [WP_000093527.1] or SAG0104_RS117230
   Rhea 21647; KEGG R00847; MetaNetX MNXR100348

28. glycerol-3-phosphate acyltransferase (C12:0), EC 2.3.1.15
   Dodecanoyl-ACP (n-C12:0ACP) + Glycerol 3-phosphate -> 1-acyl-sn-glycerol 3-phosphate(2-) + acyl carrier protein  (cytosol)
   Genes: WP_001021317.1 or (SAG0104_RS117895 and SAG0104_RS118710)
   MetaNetX MNXR55513

29. 1-tetradecanoyl-sn-glycerol 3-phosphate O-acyltransferase (n-C12:0), EC 2.3.1.51
   1-acyl-sn-glycerol 3-phosphate(2-) + Dodecanoyl-ACP (n-C12:0ACP) -> acyl carrier protein + 1,2-didodecanoyl-sn-glycerol 3-phosphate  (cytosol)
   Genes: SAG0104_RS112025
   MetaNetX MNXR68311

30. CDP-diacylglycerol synthetase (n-C12:0), EC 2.7.7.41
   CTP + H+ + 1,2-didodecanoyl-sn-glycerol 3-phosphate -> CDP-1,2-didodecanoylglycerol + Diphosphate  (cytosol)
   Genes: WP_000664683.1 or SAG0104_RS118300
   MetaNetX MNXR68647

31. Phosphatidylglycerol synthase (n-C12:0), EC 2.7.8.5
   CDP-1,2-didodecanoylglycerol + Glycerol 3-phosphate -> CMP + H+ + Phosphatidylglycerophosphate (didodecanoyl, n-C12:0)  (cytosol)
   Genes: SAG0104_RS116940 or SAG0104_RS113805 or WP_000239224.1
   MetaNetX MNXR69692

32. phosphatidylglycerol phosphate phosphatase (n-C14:0), EC 3.1.3.27
   H2O + Phosphatidylglycerophosphate (didodecanoyl, n-C12:0) -> Phosphatidylglycerol (didodecanoyl, n-C12:0) + phosphate  (cytosol)
   Genes: SAG0104_RS120995
   MetaNetX MNXR69680

33. glycerol-3-phosphate acyltransferase (C14:0), EC 2.3.1.15
   Glycerol 3-phosphate + Myristoyl-ACP (n-C14:0ACP) -> 1-tetradecanoyl-sn-glycerol 3-phosphate + acyl carrier protein  (cytosol)
   Genes: WP_001021317.1 or (SAG0104_RS118710 and SAG0104_RS117895)
   MetaNetX MNXR69065

34. 1-tetradecanoyl-sn-glycerol 3-phosphate O-acyltransferase (n-C14:0), EC 2.3.1.51
   1-tetradecanoyl-sn-glycerol 3-phosphate + Myristoyl-ACP (n-C14:0ACP) -> acyl carrier protein + 1,2-ditetradecanoyl-sn-glycerol 3-phosphate  (cytosol)
   Genes: SAG0104_RS112025
   MetaNetX MNXR81582

35. glycerol-3-phosphate acyltransferase (C14:1), EC 2.3.1.15
   Glycerol 3-phosphate + cis-tetradec-7-enoyl-[acyl-carrier protein] (n-C14:1) -> 1-tetradec-7-enoyl-sn-glycerol 3-phosphate + acyl carrier protein  (cytosol)
   Genes: WP_001021317.1 or (SAG0104_RS118710 and SAG0104_RS117895)
   MetaNetX MNXR69066

36. 1-tetradec-7-enoyl-sn-glycerol 3-phosphate O-acyltransferase (n-C14:1), EC 2.3.1.51
   1-tetradec-7-enoyl-sn-glycerol 3-phosphate + cis-tetradec-7-enoyl-[acyl-carrier protein] (n-C14:1) -> acyl carrier protein + 1,2-ditetradec-7-enoyl-sn-glycerol 3-phosphate  (cytosol)
   Genes: SAG0104_RS112025
   MetaNetX MNXR68313

37. CDP-diacylglycerol synthetase (n-C14:1), EC 2.7.7.41
   CTP + H+ + 1,2-ditetradec-7-enoyl-sn-glycerol 3-phosphate -> CDP-1,2-ditetradec-7-enoylglycerol + Diphosphate  (cytosol)
   Genes: WP_000664683.1 or SAG0104_RS118300
   MetaNetX MNXR68649

38. Phosphatidylglycerol synthase (n-C14:1), EC 2.7.8.5
   CDP-1,2-ditetradec-7-enoylglycerol + Glycerol 3-phosphate -> CMP + H+ + Phosphatidylglycerophosphate (ditetradec-7-enoyl, n-C14:1)  (cytosol)
   Genes: WP_000239224.1 or SAG0104_RS116940 or SAG0104_RS113805
   MetaNetX MNXR69694

39. phosphatidylglycerol phosphate phosphatase (n-C14:1), EC 3.1.3.27
   H2O + Phosphatidylglycerophosphate (ditetradec-7-enoyl, n-C14:1) -> Phosphatidylglycerol (ditetradec-7-enoyl, n-C14:1) + phosphate  (cytosol)
   Genes: SAG0104_RS120995
   MetaNetX MNXR94244

40. glycerol-3-phosphate acyltransferase (C16:0), EC 2.3.1.15
   Glycerol 3-phosphate + Palmitoyl-ACP (n-C16:0ACP) -> 1-hexadecanoyl-sn-glycerol 3-phosphate + acyl carrier protein  (cytosol)
   Genes: WP_001021317.1 or (SAG0104_RS117895 and SAG0104_RS118710)
   MetaNetX MNXR69067

41. palmitoyl-1-acylglycerol-3-phosphate O-acyltransferase, EC 2.3.1.51
   1-hexadecanoyl-sn-glycerol 3-phosphate + Palmitoyl-CoA (n-C16:0CoA) -> CoA + 1,2-dihexadecanoyl-sn-glycerol 3-phosphate  (cytosol)
   Genes: SAG0104_RS112025
   MetaNetX MNXR94332

42. CDP-diacylglycerol synthetase (n-C16:0), EC 2.7.7.41
   CTP + H+ + 1,2-dihexadecanoyl-sn-glycerol 3-phosphate -> CDP-1,2-dihexadecanoylglycerol + Diphosphate  (cytosol)
   Genes: WP_000664683.1 or SAG0104_RS118300
   MetaNetX MNXR82153

43. Phosphatidylglycerol synthase (n-C16:0), EC 2.7.8.5
   CDP-1,2-dihexadecanoylglycerol + Glycerol 3-phosphate -> CMP + H+ + Phosphatidylglycerophosphate (dihexadecanoyl, n-C16:0)  (cytosol)
   Genes: WP_000239224.1 or SAG0104_RS116940 or SAG0104_RS113805
   MetaNetX MNXR69695

44. phosphatidylglycerol phosphate phosphatase (n-C16:0), EC 3.1.3.27
   H2O + Phosphatidylglycerophosphate (dihexadecanoyl, n-C16:0) -> Phosphatidylglycerol (dihexadecanoyl, n-C16:0) + phosphate  (cytosol)
   Genes: SAG0104_RS120995
   MetaNetX MNXR69683

45. 1-hexadecanoyl-sn-glycerol 3-phosphate O-acyltransferase (n-C16:0), EC 2.3.1.51
   1-hexadecanoyl-sn-glycerol 3-phosphate + Palmitoyl-ACP (n-C16:0ACP) -> acyl carrier protein + 1,2-dihexadecanoyl-sn-glycerol 3-phosphate  (cytosol)
   Genes: SAG0104_RS112025
   MetaNetX MNXR81583

46. glycerol-3-phosphate acyltransferase (C16:1), EC 2.3.1.15
   Glycerol 3-phosphate + cis-hexadec-9-enoyl-[acyl-carrier protein] (n-C16:1) -> 1-hexadec-9-enoyl-sn-glycerol 3-phosphate + acyl carrier protein  (cytosol)
   Genes: WP_001021317.1 or (SAG0104_RS118710 and SAG0104_RS117895)
   MetaNetX MNXR82925

47. 1-hexadec-7-enoyl-sn-glycerol 3-phosphate O-acyltransferase (n-C16:1), EC 2.3.1.51
   1-hexadec-9-enoyl-sn-glycerol 3-phosphate + cis-hexadec-9-enoyl-[acyl-carrier protein] (n-C16:1) -> acyl carrier protein + 1,2-dihexadec-9-enoyl-sn-glycerol 3-phosphate  (cytosol)
   Genes: SAG0104_RS112025
   MetaNetX MNXR81585

48. CDP-diacylglycerol synthetase (n-C16:1), EC 2.7.7.41
   CTP + H+ + 1,2-dihexadec-9-enoyl-sn-glycerol 3-phosphate -> CDP-1,2-dihexadec-9-enoylglycerol + Diphosphate  (cytosol)
   Genes: SAG0104_RS118300 or WP_000664683.1
   MetaNetX MNXR68652

49. Phosphatidylglycerol synthase (n-C16:1), EC 2.7.8.5
   CDP-1,2-dihexadec-9-enoylglycerol + Glycerol 3-phosphate -> CMP + H+ + Phosphatidylglycerophosphate (dihexadec-9-enoyl, n-C16:1)  (cytosol)
   Genes: WP_000239224.1 or SAG0104_RS116940 or SAG0104_RS113805
   MetaNetX MNXR69697

50. phosphatidylglycerol phosphate phosphatase (n-C16:1), EC 3.1.3.27
   H2O + Phosphatidylglycerophosphate (dihexadec-9-enoyl, n-C16:1) -> Phosphatidylglycerol (dihexadec-9-enoyl, n-C16:1) + phosphate  (cytosol)
   Genes: SAG0104_RS120995
   MetaNetX MNXR69685

51. glycerol-3-phosphate acyltransferase (C18:0), EC 2.3.1.15
   Glycerol 3-phosphate + Octadecanoyl-ACP (n-C18:0ACP) -> 1-octadecanoyl-sn-glycerol 3-phosphate + acyl carrier protein  (cytosol)
   Genes: WP_001021317.1 or (SAG0104_RS118710 and SAG0104_RS117895)
   MetaNetX MNXR82926

52. stearoyl-1-acylglycerol-3-phosphate O-acyltransferase, EC 2.3.1.51
   1-octadecanoyl-sn-glycerol 3-phosphate + Stearoyl-CoA (n-C18:0CoA) -> CoA + 1,2-dioctadecanoyl-sn-glycerol 3-phosphate  (cytosol)
   Genes: SAG0104_RS112025
   MetaNetX MNXR94334

53. CDP-diacylglycerol synthetase (n-C18:0), EC 2.7.7.41
   CTP + H+ + 1,2-dioctadecanoyl-sn-glycerol 3-phosphate -> CDP-1,2-dioctadecanoylglycerol + Diphosphate  (cytosol)
   Genes: SAG0104_RS118300 or WP_000664683.1
   MetaNetX MNXR82154

54. Phosphatidylglycerol synthase (n-C18:0), EC 2.7.8.5
   CDP-1,2-dioctadecanoylglycerol + Glycerol 3-phosphate -> CMP + H+ + Phosphatidylglycerophosphate (dioctadecanoyl, n-C18:0)  (cytosol)
   Genes: WP_000239224.1 or SAG0104_RS116940 or SAG0104_RS113805
   MetaNetX MNXR69698

55. phosphatidylglycerol phosphate phosphatase (n-C18:0), EC 3.1.3.27
   H2O + Phosphatidylglycerophosphate (dioctadecanoyl, n-C18:0) -> Phosphatidylglycerol (dioctadecanoyl, n-C18:0) + phosphate  (cytosol)
   Genes: SAG0104_RS120995
   MetaNetX MNXR69686

56. Phosphatidylserine syntase (n-C18:0), EC 2.7.8.8
   CDP-1,2-dioctadecanoylglycerol + L-serine -> CMP + H+ + phosphatidylserine (dioctadecanoyl, n-C18:0)  (cytosol)
   MetaNetX MNXR69817

57. Phosphatidylserine decarboxylase (n-C18:0), EC 4.1.1.65
   H+ + phosphatidylserine (dioctadecanoyl, n-C18:0) -> CO2 + phosphatidylethanolamine (dioctadecanoyl, n-C18:0)  (cytosol)
   MetaNetX MNXR69806

58. Phosphatidate phosphatase (n-C18:0), EC 3.1.3.4
   H2O + 1,2-dioctadecanoyl-sn-glycerol 3-phosphate -> 1,2-Diacyl-sn-glycerol (dioctadecanoyl, n-C18:0) + phosphate  (cytosol)
   MetaNetX MNXR94236

59. diacylglycerol kinase (n-C18:0), EC 2.7.1.107
   1,2-Diacyl-sn-glycerol (dioctadecanoyl, n-C18:0) + ATP -> ADP + H+ + 1,2-dioctadecanoyl-sn-glycerol 3-phosphate  (cytosol)
   Genes: WP_000833762.1 or WP_000177414.1 or SAG0104_RS122025 or WP_000744293.1
   MetaNetX MNXR94183

60. 1-octadecanoyl-sn-glycerol 3-phosphate O-acyltransferase (n-C18:0), EC 2.3.1.51
   1-octadecanoyl-sn-glycerol 3-phosphate + Octadecanoyl-ACP (n-C18:0ACP) -> acyl carrier protein + 1,2-dioctadecanoyl-sn-glycerol 3-phosphate  (cytosol)
   Genes: SAG0104_RS112025
   MetaNetX MNXR81586

61. glycerol-3-phosphate acyltransferase (C18:1), EC 2.3.1.15
   Glycerol 3-phosphate + cis-octadec-11-enoyl-[acyl-carrier protein] (n-C18:1) -> 1-octadec-11-enoyl-sn-glycerol 3-phosphate + acyl carrier protein  (cytosol)
   Genes: WP_001021317.1 or (SAG0104_RS118710 and SAG0104_RS117895)
   MetaNetX MNXR82928

62. 1-octadec-7-enoyl-sn-glycerol 3-phosphate O-acyltransferase (n-C18:1), EC 2.3.1.51
   1-octadec-11-enoyl-sn-glycerol 3-phosphate + cis-octadec-11-enoyl-[acyl-carrier protein] (n-C18:1) -> acyl carrier protein + 1,2-dioctadec-11-enoyl-sn-glycerol 3-phosphate  (cytosol)
   Genes: SAG0104_RS112025
   MetaNetX MNXR81588

63. CDP-diacylglycerol synthetase (n-C18:1), EC 2.7.7.41
   CTP + H+ + 1,2-dioctadec-11-enoyl-sn-glycerol 3-phosphate -> CDP-1,2-dioctadec-11-enoylglycerol + Diphosphate  (cytosol)
   Genes: SAG0104_RS118300 or WP_000664683.1
   MetaNetX MNXR68654

64. Phosphatidylglycerol synthase (n-C18:1), EC 2.7.8.5
   CDP-1,2-dioctadec-11-enoylglycerol + Glycerol 3-phosphate -> CMP + H+ + Phosphatidylglycerophosphate (dioctadec-11-enoyl, n-C18:1)  (cytosol)
   Genes: SAG0104_RS116940 or SAG0104_RS113805 or WP_000239224.1
   MetaNetX MNXR69699

65. phosphatidylglycerol phosphate phosphatase (n-C18:1), EC 3.1.3.27
   H2O + Phosphatidylglycerophosphate (dioctadec-11-enoyl, n-C18:1) -> Phosphatidylglycerol (dioctadec-11-enoyl, n-C18:1) + phosphate  (cytosol)
   Genes: SAG0104_RS120995
   MetaNetX MNXR69687

66. anteisopentadecanoyl-glycerol-3-phosphate O-acyltransferase, EC 2.3.1.15
   fa4coa,Anteiso-C15:0 CoA Anteisopentadecanoyl-CoA + Glycerol 3-phosphate + H+ -> 1-anteisopentadecanoyl-sn-glycerol 3-phosphate (12-methyl-tetradecanoyl, anteiso-C15) + CoA  (cytosol)
   Genes: WP_001021317.1 or (SAG0104_RS117895 and SAG0104_RS118710)
   MetaNetX MNXR28666

67. anteisopentadecanoyl-1-acylglycerol-3-phosphate O-acyltransferase, EC 2.3.1.51
   1-anteisopentadecanoyl-sn-glycerol 3-phosphate (12-methyl-tetradecanoyl, anteiso-C15) + fa4coa,Anteiso-C15:0 CoA Anteisopentadecanoyl-CoA -> CoA + H+ + 1,2-dianteisopentadecanoyl-sn-glycerol 3-phosphate (12-methyl-tetradecanoyl, anteiso-C15)  (cytosol)
   Genes: SAG0104_RS112025
   MetaNetX MNXR28675

68. anteisopentadecanoyl-phosphatidate cytidylyltransferase, EC 2.7.7.41
   CTP + H+ + 1,2-dianteisopentadecanoyl-sn-glycerol 3-phosphate (12-methyl-tetradecanoyl, anteiso-C15) -> CDP-1,2-dianteisopentadecanoylglycerol (12-methyl-tetradecanoyl, anteiso-C15) + Diphosphate  (cytosol)
   Genes: SAG0104_RS118300 or WP_000664683.1
   MetaNetX MNXR80505

69. anteisopentadecanoyl-CDPdiacylglycerolsn-glycerol-3-phosphate 3-phosphatidyltransferase, EC 2.7.8.5
   CDP-1,2-dianteisopentadecanoylglycerol (12-methyl-tetradecanoyl, anteiso-C15) + Glycerol 3-phosphate -> CMP + H+ + Phosphatidylglycerophosphate (12-methyl-tetradecanoyl, anteiso-C15)  (cytosol)
   Genes: WP_000239224.1 or SAG0104_RS116940 or SAG0104_RS113805
   MetaNetX MNXR28720

70. anteisopentadecanoyl-Phosphatidylglycerophosphate phosphohydrolase, EC 3.1.3.27
   H2O + Phosphatidylglycerophosphate (12-methyl-tetradecanoyl, anteiso-C15) -> Phosphatidylglycerol (12-methyl-tetradecanoyl, anteiso-C15) + phosphate  (cytosol)
   Genes: SAG0104_RS120995
   MetaNetX MNXR28726

71. anteisoheptadecanoyl-glycerol-3-phosphate O-acyltransferase, EC 2.3.1.15
   fa12coa,Anteiso-C17:0 CoA Anteisoheptadecanoyl-CoA + Glycerol 3-phosphate -> 1-anteisoheptadecanoyl-sn-glycerol 3-phosphate (14-methyl-hexadecanoyl, anteiso-C17) + CoA  (cytosol)
   Genes: WP_001021317.1 or (SAG0104_RS118710 and SAG0104_RS117895)
   MetaNetX MNXR28663

72. anteisoheptadecanoyl-1-acylglycerol-3-phosphate O-acyltransferase, EC 2.3.1.51
   1-anteisoheptadecanoyl-sn-glycerol 3-phosphate (14-methyl-hexadecanoyl, anteiso-C17) + fa12coa,Anteiso-C17:0 CoA Anteisoheptadecanoyl-CoA -> CoA + 1,2-dianteisoheptadecanoyl-sn-glycerol 3-phosphate (14-methyl-hexadecanoyl, anteiso-C17)  (cytosol)
   Genes: SAG0104_RS112025
   MetaNetX MNXR28671

73. anteisoheptadecanoyl-phosphatidate cytidylyltransferase, EC 2.7.7.41
   CTP + H+ + 1,2-dianteisoheptadecanoyl-sn-glycerol 3-phosphate (14-methyl-hexadecanoyl, anteiso-C17) -> CDP-1,2-dianteisoheptadecanoylglycerol (14-methyl-hexadecanoyl, anteiso-C17) + Diphosphate  (cytosol)
   Genes: SAG0104_RS118300 or WP_000664683.1
   MetaNetX MNXR80502

74. anteisoheptadecanoyl-CDPdiacylglycerolsn-glycerol-3-phosphate 3-phosphatidyltransferase, EC 2.7.8.5
   CDP-1,2-dianteisoheptadecanoylglycerol (14-methyl-hexadecanoyl, anteiso-C17) + Glycerol 3-phosphate -> CMP + H+ + Phosphatidylglycerophosphate (14-methyl-hexadecanoyl, anteiso-C17)  (cytosol)
   Genes: WP_000239224.1 or SAG0104_RS113805 or SAG0104_RS116940
   MetaNetX MNXR28717

75. anteisoheptadecanoyl-Phosphatidylglycerophosphate phosphohydrolase, EC 3.1.3.27
   H2O + Phosphatidylglycerophosphate (14-methyl-hexadecanoyl, anteiso-C17) -> Phosphatidylglycerol (14-methyl-hexadecanoyl, anteiso-C17) + phosphate  (cytosol)
   Genes: SAG0104_RS120995
   MetaNetX MNXR28723

76. anteisoheptadecanoyl-CDPdiacylglycerol-serine O-phosphatidyltransferase, EC 2.7.8.8
   CDP-1,2-dianteisoheptadecanoylglycerol (14-methyl-hexadecanoyl, anteiso-C17) + L-serine -> CMP + H+ + Phosphatidylserine (14-methyl-hexadecanoyl, anteiso-C17)  (cytosol)
   MetaNetX MNXR28684

77. anteisoheptadecanoyl-phosphatidylserine decarboxylase, EC 4.1.1.65
   H+ + Phosphatidylserine (14-methyl-hexadecanoyl, anteiso-C17) -> CO2 + Phosphatidylethanolamine (14-methyl-hexadecanoyl, anteiso-C17)  (cytosol)
   MetaNetX MNXR28690

78. anteisoheptadecanoyl-phosphatidic acid phosphatase, EC 3.1.3.4
   H2O + 1,2-dianteisoheptadecanoyl-sn-glycerol 3-phosphate (14-methyl-hexadecanoyl, anteiso-C17) -> 1,2-Dianteisoheptadecanoyl-sn-glycerol + phosphate  (cytosol)
   MetaNetX MNXR28696

79. anteisoheptadecanoyl-UDP-glucosyltransferase (monoglucosyl)
   1,2-Dianteisoheptadecanoyl-sn-glycerol + UDPglucose <-> H+ + Monoglucosyl-1,2 dianteisoheptadecanoylglycerol + UDP  (cytosol)
   MetaNetX MNXR80529

80. anteisoheptadecanoyl-UDP-glucosyltransferase (diglucosyl)
   Monoglucosyl-1,2 dianteisoheptadecanoylglycerol + UDPglucose <-> Diglucosyl-1,2 dianteisoheptadecanoylglycerol + H+ + UDP  (cytosol)
   MetaNetX MNXR80520

81. anteisoheptadecanoyl-Diacylglycerol kinase, EC 2.7.1.107
   1,2-Dianteisoheptadecanoyl-sn-glycerol + ATP -> ADP + H+ + 1,2-dianteisoheptadecanoyl-sn-glycerol 3-phosphate (14-methyl-hexadecanoyl, anteiso-C17)  (cytosol)
   Genes: WP_000833762.1 or WP_000744293.1 or WP_000177414.1 or SAG0104_RS122025
   MetaNetX MNXR28711

82. isotetradecanoyl-glycerol-3-phosphate O-acyltransferase, EC 2.3.1.15
   Glycerol 3-phosphate + H+ + fa1coa,Iso-C14:0 CoA Isotetradecanoyl-CoA -> 1-isotetradecanoyl-sn-glycerol 3-phosphate (12-methyl-tridecanoyl, iso-C14) + CoA  (cytosol)
   Genes: WP_001021317.1 or (SAG0104_RS118710 and SAG0104_RS117895)
   MetaNetX MNXR28664

83. isotetradecanoyl-1-acylglycerol-3-phosphate O-acyltransferase, EC 2.3.1.51
   1-isotetradecanoyl-sn-glycerol 3-phosphate (12-methyl-tridecanoyl, iso-C14) + fa1coa,Iso-C14:0 CoA Isotetradecanoyl-CoA -> CoA + H+ + 1,2-diisotetradecanoyl-sn-glycerol 3-phosphate (12-methyl-tridecanoyl, iso-C14)  (cytosol)
   Genes: SAG0104_RS112025
   MetaNetX MNXR28673

84. isotetradecanoyl-phosphatidate cytidylyltransferase, EC 2.7.7.41
   CTP + H+ + 1,2-diisotetradecanoyl-sn-glycerol 3-phosphate (12-methyl-tridecanoyl, iso-C14) -> CDP-1,2-diisotetradecanoylglycerol (12-methyl-tridecanoyl, iso-C14) + Diphosphate  (cytosol)
   Genes: WP_000664683.1 or SAG0104_RS118300
   MetaNetX MNXR80503

85. isotetradecanoyl-CDPdiacylglycerolsn-glycerol-3-phosphate 3-phosphatidyltransferase, EC 2.7.8.5
   CDP-1,2-diisotetradecanoylglycerol (12-methyl-tridecanoyl, iso-C14) + Glycerol 3-phosphate -> CMP + H+ + Phosphatidylglycerophosphate (12-methyltridecanoyl, iso-C14)  (cytosol)
   Genes: SAG0104_RS113805 or SAG0104_RS116940 or WP_000239224.1
   MetaNetX MNXR28718

86. isotetradecanoyl-Phosphatidylglycerophosphate phosphohydrolase, EC 3.1.3.27
   H2O + Phosphatidylglycerophosphate (12-methyltridecanoyl, iso-C14) -> Phosphatidylglycerol (12-methyltridecanoyl, iso-C14) + phosphate  (cytosol)
   Genes: SAG0104_RS120995
   MetaNetX MNXR28724

87. isopentadecanoyl-glycerol-3-phosphate O-acyltransferase, EC 2.3.1.15
   Glycerol 3-phosphate + H+ + fa3coa,Iso-C15:0 CoA Isopentadecanoyl-CoA -> 1-isopentadecanoyl-sn-glycerol 3-phosphate (13-methyl-tetradecanoyl, iso-C15) + CoA  (cytosol)
   Genes: WP_001021317.1 or (SAG0104_RS118710 and SAG0104_RS117895)
   MetaNetX MNXR28665

88. isopentadecanoyl-1-acylglycerol-3-phosphate O-acyltransferase, EC 2.3.1.51
   1-isopentadecanoyl-sn-glycerol 3-phosphate (13-methyl-tetradecanoyl, iso-C15) + fa3coa,Iso-C15:0 CoA Isopentadecanoyl-CoA -> CoA + H+ + 1,2-diisopentadecanoyl-sn-glycerol 3-phosphate (13-methyl-tetradecanoyl, iso-C15)  (cytosol)
   Genes: SAG0104_RS112025
   MetaNetX MNXR28674

89. isopentadecanoyl-phosphatidate cytidylyltransferase, EC 2.7.7.41
   CTP + H+ + 1,2-diisopentadecanoyl-sn-glycerol 3-phosphate (13-methyl-tetradecanoyl, iso-C15) -> CDP-1,2-diisopentadecanoylglycerol (13-methyl-tetradecanoyl, iso-C15) + Diphosphate  (cytosol)
   Genes: WP_000664683.1 or SAG0104_RS118300
   MetaNetX MNXR80504

90. isopentadecanoyl-CDPdiacylglycerolsn-glycerol-3-phosphate 3-phosphatidyltransferase, EC 2.7.8.5
   CDP-1,2-diisopentadecanoylglycerol (13-methyl-tetradecanoyl, iso-C15) + Glycerol 3-phosphate -> CMP + H+ + Phosphatidylglycerophosphate (13-methyltetradecanoyl, iso-C15)  (cytosol)
   Genes: WP_000239224.1 or SAG0104_RS116940 or SAG0104_RS113805
   MetaNetX MNXR28719

91. isopentadecanoyl-Phosphatidylglycerophosphate phosphohydrolase, EC 3.1.3.27
   H2O + Phosphatidylglycerophosphate (13-methyltetradecanoyl, iso-C15) -> Phosphatidylglycerol (13-methyltetradecanoyl, iso-C15) + phosphate  (cytosol)
   Genes: SAG0104_RS120995
   MetaNetX MNXR28725

92. isohexadecanoyl-glycerol-3-phosphate O-acyltransferase, EC 2.3.1.15
   Glycerol 3-phosphate + H+ + fa6coa,Iso-C16:0 CoA Isohexadecanoyl-CoA -> 1-isohexadecanoyl-sn-glycerol 3-phosphate (14-methyl-pentadecanoyl, iso-C16) + CoA  (cytosol)
   Genes: WP_001021317.1 or (SAG0104_RS117895 and SAG0104_RS118710)
   MetaNetX MNXR28667

93. isohexadecanoyl-1-acylglycerol-3-phosphate O-acyltransferase, EC 2.3.1.51
   1-isohexadecanoyl-sn-glycerol 3-phosphate (14-methyl-pentadecanoyl, iso-C16) + fa6coa,Iso-C16:0 CoA Isohexadecanoyl-CoA -> CoA + H+ + 1,2-diisohexadecanoyl-sn-glycerol 3-phosphate (14-methyl-pentadecanoyl, iso-C16)  (cytosol)
   Genes: SAG0104_RS112025
   MetaNetX MNXR28676

94. isohexadecanoyl-phosphatidate cytidylyltransferase, EC 2.7.7.41
   CTP + H+ + 1,2-diisohexadecanoyl-sn-glycerol 3-phosphate (14-methyl-pentadecanoyl, iso-C16) -> CDP-1,2-diisohexadecanoylglycerol (14-methyl-pentadecanoyl, iso-C16) + Diphosphate  (cytosol)
   Genes: SAG0104_RS118300 or WP_000664683.1
   MetaNetX MNXR80506

95. isohexadecanoyl-CDPdiacylglycerolsn-glycerol-3-phosphate 3-phosphatidyltransferase, EC 2.7.8.5
   CDP-1,2-diisohexadecanoylglycerol (14-methyl-pentadecanoyl, iso-C16) + Glycerol 3-phosphate -> CMP + H+ + Phosphatidylglycerophosphate (14-methylpentadecanoyl, iso-C16)  (cytosol)
   Genes: SAG0104_RS113805 or SAG0104_RS116940 or WP_000239224.1
   MetaNetX MNXR28721

96. isohexadecanoyl-Phosphatidylglycerophosphate phosphohydrolase, EC 3.1.3.27
   H2O + Phosphatidylglycerophosphate (14-methylpentadecanoyl, iso-C16) -> Phosphatidylglycerol (14-methylpentadecanoyl, iso-C16) + phosphate  (cytosol)
   Genes: SAG0104_RS120995
   MetaNetX MNXR28727

97. isoheptadecanoyl-glycerol-3-phosphate O-acyltransferase, EC 2.3.1.15
   Glycerol 3-phosphate + fa11coa, Iso-C17:0 CoA Isoheptadecanoyl-CoA -> 1-isoheptadecanoyl-sn-glycerol 3-phosphate (15-methyl-hexadecanoyl, iso-C17) + CoA  (cytosol)
   Genes: WP_001021317.1 or (SAG0104_RS118710 and SAG0104_RS117895)
   MetaNetX MNXR28662

98. isoheptadecanoyl-1-acylglycerol-3-phosphate O-acyltransferase, EC 2.3.1.51
   1-isoheptadecanoyl-sn-glycerol 3-phosphate (15-methyl-hexadecanoyl, iso-C17) + fa11coa, Iso-C17:0 CoA Isoheptadecanoyl-CoA -> CoA + 1,2-diisoheptadecanoyl-sn-glycerol 3-phosphate (15-methyl-hexadecanoyl, iso-C17)  (cytosol)
   Genes: SAG0104_RS112025
   MetaNetX MNXR28672

99. isoheptadecanoyl-phosphatidate cytidylyltransferase, EC 2.7.7.41
   CTP + H+ + 1,2-diisoheptadecanoyl-sn-glycerol 3-phosphate (15-methyl-hexadecanoyl, iso-C17) -> CDP-1,2-diisoheptadecanoylglycerol (15-methyl-hexadecanoyl, iso-C17) + Diphosphate  (cytosol)
   Genes: WP_000664683.1 or SAG0104_RS118300
   MetaNetX MNXR80501

100. isoheptadecanoyl-CDPdiacylglycerolsn-glycerol-3-phosphate 3-phosphatidyltransferase, EC 2.7.8.5
   CDP-1,2-diisoheptadecanoylglycerol (15-methyl-hexadecanoyl, iso-C17) + Glycerol 3-phosphate -> CMP + H+ + Phosphatidylglycerophosphate (15-methyl-hexadecanoyl, iso-C17)  (cytosol)
   Genes: WP_000239224.1 or SAG0104_RS113805 or SAG0104_RS116940
   MetaNetX MNXR28716

101. isoheptadecanoyl-Phosphatidylglycerophosphate phosphohydrolase, EC 3.1.3.27
   H2O + Phosphatidylglycerophosphate (15-methyl-hexadecanoyl, iso-C17) -> Phosphatidylglycerol (15-methyl-hexadecanoyl, iso-C17) + phosphate  (cytosol)
   Genes: SAG0104_RS120995
   MetaNetX MNXR28722

102. isoheptadecanoyl-CDPdiacylglycerol-serine O-phosphatidyltransferase, EC 2.7.8.8
   CDP-1,2-diisoheptadecanoylglycerol (15-methyl-hexadecanoyl, iso-C17) + L-serine -> CMP + H+ + Phosphatidylserine (15-methyl-hexadecanoyl, iso-C17)  (cytosol)
   MetaNetX MNXR28683

103. isoheptadecanoyl-phosphatidylserine decarboxylase, EC 4.1.1.65
   H+ + Phosphatidylserine (15-methyl-hexadecanoyl, iso-C17) -> CO2 + Phosphatidylethanolamine (15-methyl-hexadecanoyl, iso-C17)  (cytosol)
   MetaNetX MNXR28689

104. isoheptadecanoyl-phosphatidic acid phosphatase, EC 3.1.3.4
   H2O + 1,2-diisoheptadecanoyl-sn-glycerol 3-phosphate (15-methyl-hexadecanoyl, iso-C17) -> 1,2-Diisoheptadecanoyl-sn-glycerol + phosphate  (cytosol)
   MetaNetX MNXR28695

105. isoheptadecanoyl-Diacylglycerol kinase, EC 2.7.1.107
   1,2-Diisoheptadecanoyl-sn-glycerol + ATP -> ADP + H+ + 1,2-diisoheptadecanoyl-sn-glycerol 3-phosphate (15-methyl-hexadecanoyl, iso-C17)  (cytosol)
   Genes: SAG0104_RS122025 or WP_000177414.1 or WP_000744293.1 or WP_000833762.1
   MetaNetX MNXR28710

106. glycerol-3-phosphate cytidylyltransferase, EC 2.7.7.39
   CTP + Glycerol 3-phosphate + H+ -> CDPglycerol + Diphosphate  (cytosol)
   MetaNetX MNXR99874

107. Glycerol-3-Phosphate Dehydrogenase (NAD), EC 1.1.1.94
   Glycerol 3-phosphate + NAD+ <-> Dihydroxyacetone phosphate + H+ + NADH  (cytosol)
   Genes: SAG0104_RS116310 or SAG0104_RS116310
   MetaNetX MNXR2438

108. Alkaline Phosphatase, EC 3.1.3.1
   Dihydroxyacetone phosphate + H2O -> glycerone + phosphate  (cytosol)
   Genes: QOR44_RS06790 [WP_000721261.1]
   MetaNetX MNXR662

109. glycerol-3-phosphate dehydrogenase (NADP), EC 1.1.1.94
   Glycerol 3-phosphate + NADP+ -> Dihydroxyacetone phosphate + H+ + NADPH  (cytosol)
   Genes: SAG0104_RS116310 or SAG0104_RS116310
   Rhea 11099; KEGG R00844; MetaNetX MNXR99877

110. glycerol 3 phosphate oxidase, EC 1.1.3.21
   Glycerol 3-phosphate + O2 -> Dihydroxyacetone phosphate + Hydrogen peroxide  (cytosol)
   Genes: glpO [WP_000396084.1] or SAG0104_RS117235
   MetaNetX MNXR14674

111. CTP:D-fructose-6-phosphate 1-phosphotransferase
   CTP + D-Fructose 6-phosphate <-> CDP + D-Fructose 1,6-bisphosphate + H+  (cytosol)
   Genes: SAG0104_RS118160

112. diacylglycerol kinase (n-C12:0), EC 2.7.1.107
   1,2-Diacyl-sn-glycerol (didodecanoyl, n-C12:0) + ATP -> ADP + H+ + 1,2-didodecanoyl-sn-glycerol 3-phosphate  (cytosol)
   Genes: WP_000833762.1 or SAG0104_RS122025 or WP_000177414.1 or WP_000744293.1
   MetaNetX MNXR94179

113. diacylglycerol kinase (n-C14:0), EC 2.7.1.107
   1,2-Diacyl-sn-glycerol (ditetradecanoyl, n-C14:0) + ATP -> ADP + H+ + 1,2-ditetradecanoyl-sn-glycerol 3-phosphate  (cytosol)
   Genes: WP_000744293.1 or WP_000177414.1 or SAG0104_RS122025 or WP_000833762.1
   MetaNetX MNXR94180

114. diacylglycerol kinase (n-C14:1), EC 2.7.1.107
   1,2-Diacyl-sn-glycerol (ditetradec-7-enoyl, n-C14:1) + ATP -> ADP + H+ + 1,2-ditetradec-7-enoyl-sn-glycerol 3-phosphate  (cytosol)
   Genes: WP_000833762.1 or WP_000744293.1 or SAG0104_RS122025 or WP_000177414.1
   MetaNetX MNXR94181

115. diacylglycerol kinase (n-C16:0), EC 2.7.1.107
   1,2-Diacyl-sn-glycerol (dihexadecanoyl, n-C16:0) + ATP -> ADP + H+ + 1,2-dihexadecanoyl-sn-glycerol 3-phosphate  (cytosol)
   Genes: WP_000744293.1 or WP_000177414.1 or SAG0104_RS122025 or WP_000833762.1
   MetaNetX MNXR82117

116. diacylglycerol kinase (n-C16:1), EC 2.7.1.107
   1,2-Diacyl-sn-glycerol (dihexadec-9-enoyl, n-C16:1) + ATP -> ADP + H+ + 1,2-dihexadec-9-enoyl-sn-glycerol 3-phosphate  (cytosol)
   Genes: WP_000833762.1 or WP_000177414.1 or SAG0104_RS122025 or WP_000744293.1
   MetaNetX MNXR94182

117. diacylglycerol kinase (n-C18:1), EC 2.7.1.107
   1,2-Diacyl-sn-glycerol (dioctadec-11-enoyl, n-C18:1) + ATP -> ADP + H+ + 1,2-dioctadec-11-enoyl-sn-glycerol 3-phosphate  (cytosol)
   Genes: WP_000833762.1 or WP_000744293.1 or SAG0104_RS122025 or WP_000177414.1
   MetaNetX MNXR94184

118. Ethanolamine-Phosphate Cytidylyltransferase, EC 2.7.7.14
   (2-Aminoethyl)phosphonate + CTP + H+ -> CMP-2-aminoethylphosphonate + Diphosphate  (cytosol)
   Genes: SAG0104_RS120750

119. Glycerophosphodiester Phosphodiesterase (Glycerophosphocholine), EC 3.1.4.2, 3.1.4.46
   sn-Glycero-3-phosphocholine + H2O -> Choline + Glycerol 3-phosphate + H+  (cytosol)
   Genes: SAG0104_RS112260 or WP_001878659.1
   Rhea 16064; KEGG R01030; MetaNetX MNXR100410

120. Choline dehydrogenase (NADP)
   Choline + NADP+ <-> betaine aldehyde + H+ + NADPH  (cytosol)
   Genes: SAG0104_RS117740 or QOR44_RS07990 [WP_001200719.1] or SAG0104_RS117735

121. Choline Kinase, EC 2.7.1.32
   ATP + Choline -> ADP + choline phosphate(1-) + H+  (cytosol)
   Genes: SAG0104_RS113120 or WP_000659719.1
   Rhea 12840; KEGG R01021; MetaNetX MNXR96702

122. Glycerophosphodiester phosphodiesterase (Glycerophosphoethanolamine), EC 3.1.4.46
   sn-Glycero-3-phosphoethanolamine + H2O -> Ethanolamine + Glycerol 3-phosphate + H+  (cytosol)
   Genes: WP_001878659.1 or SAG0104_RS112260
   MetaNetX MNXR2803

123. Glycerophosphodiester phosphodiesterase (Glycerophosphoglycerol), EC 3.1.4.46
   Glycerophosphoglycerol + H2O -> Glycerol 3-phosphate + Glycerol + H+  (cytosol)
   Genes: WP_001878659.1 or SAG0104_RS112260
   MetaNetX MNXR69183

124. anteisopentadecanoyl-Diacylglycerol kinase, EC 2.7.1.107
   1,2-Dianteisopentadecanoyl-sn-glycerol + ATP -> ADP + H+ + 1,2-dianteisopentadecanoyl-sn-glycerol 3-phosphate (12-methyl-tetradecanoyl, anteiso-C15)  (cytosol)
   Genes: SAG0104_RS122025 or WP_000177414.1 or WP_000744293.1 or WP_000833762.1
   MetaNetX MNXR28714

125. isohexadecanoyl-Diacylglycerol kinase, EC 2.7.1.107
   1,2-Diisohexadecanoyl-sn-glycerol + ATP -> ADP + H+ + 1,2-diisohexadecanoyl-sn-glycerol 3-phosphate (14-methyl-pentadecanoyl, iso-C16)  (cytosol)
   Genes: SAG0104_RS122025 or WP_000177414.1 or WP_000744293.1 or WP_000833762.1
   MetaNetX MNXR28715

126. isopentadecanoyl-Diacylglycerol kinase, EC 2.7.1.107
   1,2-Diisopentadecanoyl-sn-glycerol + ATP -> ADP + H+ + 1,2-diisopentadecanoyl-sn-glycerol 3-phosphate (13-methyl-tetradecanoyl, iso-C15)  (cytosol)
   Genes: SAG0104_RS122025 or WP_000177414.1 or WP_000744293.1 or WP_000833762.1
   MetaNetX MNXR28713

127. isotetradecanoyl-Diacylglycerol kinase, EC 2.7.1.107
   1,2-Diisotetradecanoyl-sn-glycerol + ATP -> ADP + H+ + 1,2-diisotetradecanoyl-sn-glycerol 3-phosphate (12-methyl-tridecanoyl, iso-C14)  (cytosol)
   Genes: WP_000177414.1 or SAG0104_RS122025 or WP_000744293.1 or WP_000833762.1
   MetaNetX MNXR28712

128. Lysolecithin 2,3-acylmutase
   2-Acyl-Sn-Glycero-3-Phosphocholine <-> lysophosphatidylcholine  (cytosol)
   Genes: glmM [WP_000521427.1] or SAG0104_RS120115

129. CTP:N-methylethanolamine-phosphate cytidylyltransferase
   N-methylethanolaminium phosphate(1-) + CTP + H+ <-> CDP-N-methylethanolamine + Diphosphate  (cytosol)
   Genes: SAG0104_RS113590 or WP_001868335.1

130. Phosphoethanolamine Cytidyltransferase, EC 2.7.7.14
   CTP + O-phosphonatoethanaminium(1-) + H+ -> CDP-ethanolamine(1-) + Diphosphate  (cytosol)
   Genes: SAG0104_RS120750
   Rhea 24595; KEGG R02038; MetaNetX MNXR102498

131. Alkyl Acylglycerol Phosphoethanolamine Transferase
   1-alkyl 2-acylglycerol + CDP-ethanolamine(1-) + H+ -> 1-alkyl 2-acylglycerol 3-phosphoethanolamine + CMP + H2O  (cytosol)
   Genes: mraY [WP_000480020.1] or SAG0104_RS117305

Genes: SAG0104_RS116065, fabD, SAG0104_RS112025, mraY, SAG0104_RS117305, QOR44_RS06790, SAG0104_RS117740, QOR44_RS07990, SAG0104_RS117735, SAG0104_RS113120, WP_000659719.1, SAG0104_RS114575, SAG0104_RS118160, WP_000833762.1, SAG0104_RS122025, WP_000177414.1, WP_000744293.1, WP_000664683.1, SAG0104_RS118300, SAG0104_RS120750, WP_001021317.1, SAG0104_RS117895, SAG0104_RS118710, SAG0104_RS116310, glpO, SAG0104_RS117235, QOR44_RS01865, SAG0104_RS119960, SAG0104_RS114450, QOR44_RS09470, glpK, SAG0104_RS117230, SAG0104_RS112260, WP_001878659.1, glmM, SAG0104_RS120115, SAG0104_RS113590, WP_001868335.1, SAG0104_RS120995, SAG0104_RS116940, SAG0104_RS113805, WP_000239224.1

Subsystem: Glycerophospholipid metabolism